AGORA2 Klebsiella pneumoniae subsp pneumoniae ST512 K30BO: Transport, periplasmatic (part 1 of 3)
Organism: Klebsiella pneumoniae subsp pneumoniae ST512 K30BO
465 reactions.
Reactions are grouped by the subsystem they have in other AGORA2 strains.

reaction | equation | compartment | EC | gene rule | PMID
12PPD_Stex: (S)-propane-1,2-diol diffusion extracellular to periplasm | (S)-propane-1,2-diol [extracellular] <=> (S)-propane-1,2-diol [periplasm] | several | - | - | -
12PPDtpp: S-Propane-1,2-diol facilitated transport, periplasmatic | (S)-propane-1,2-diol [periplasm] <=> (S)-propane-1,2-diol [cytoplasm] | several | - | - | -
13PPDtex: Propane-1,3-diol diffusion extracellular to periplasm | Propane-1,3-diol [extracellular] <=> Propane-1,3-diol [periplasm] | several | - | - | -
13PPDtpp: 1,3-propanediol transporter via diffusion, periplasmatic | Propane-1,3-diol [periplasm] <=> Propane-1,3-diol [cytoplasm] | several | - | - | -
15DAPtex: 1,5-Diaminopentane diffusion extracellular to periplasm | 1,5-Diaminopentane [extracellular] <=> 1,5-Diaminopentane [periplasm] | several | - | - | -
CADVtpp: Lysine/Cadaverine antiporter, periplasmatic | 1,5-Diaminopentane [cytoplasm] + H+ [periplasm] + L-lysine [periplasm] <=> 1,5-Diaminopentane [periplasm] + H+ [cytoplasm] + L-lysine [cytoplasm] | several | - | - | -
LYSt2rpp: L-lysine reversible transport via proton symport, periplasmatic | H+ [periplasm] + L-lysine [periplasm] <=> H+ [cytoplasm] + L-lysine [cytoplasm] | several | - | - | -
LYSt3pp: L-lysine transport out via proton antiport (cytoplasm to extracellular), periplasmatic | H+ [periplasm] + L-lysine [cytoplasm] => H+ [cytoplasm] + L-lysine [periplasm] | several | - | - | -
LYS_Ltex: L-lysine diffusion extracellular to periplasm | L-lysine [extracellular] <=> L-lysine [periplasm] | several | - | - | -
LYSabcpp: L-lysine transport via ABC system, periplasmatic | ATP [cytoplasm] + H2O [cytoplasm] + L-lysine [periplasm] => ADP [cytoplasm] + H+ [cytoplasm] + L-lysine [cytoplasm] + phosphate [cytoplasm] | several | 3.6.3.21 | - | -
15DAPtpp: 1,5-Diaminopentane (cadaverine) export, periplasmatic | 1,5-Diaminopentane [cytoplasm] => 1,5-Diaminopentane [periplasm] | several | - | - | -
26DAP_Mtex: meso-2,6-Diaminoheptanedioate diffusion extracellular to periplasm | meso-2,6-Diaminoheptanedioate [extracellular] <=> meso-2,6-Diaminoheptanedioate [periplasm] | several | - | - | -
26DAPt2rpp: meso-2,6-Diaminoheptanedioate transport via proton symport, reversible, periplasmatic | meso-2,6-Diaminoheptanedioate [periplasm] + H+ [periplasm] <=> meso-2,6-Diaminoheptanedioate [cytoplasm] + H+ [cytoplasm] | several | - | - | -
2HYOXPLACtex: 2-Hydroxyphenylacetate diffusion extracellular to periplasm | 2-Hydroxyphenylacetate [extracellular] <=> 2-Hydroxyphenylacetate [periplasm] | several | - | - | -
2HYOXPLACt2rpp: 2-Hydroxyphenylacetate transport in via proton symport reversible, periplasmatic | 2-Hydroxyphenylacetate [periplasm] + H+ [periplasm] <=> 2-Hydroxyphenylacetate [cytoplasm] + H+ [cytoplasm] | several | - | - | -
34DHPHAtex: (3,4-dihydroxyphenyl)acetate diffusion extracellular to periplasm | (3,4-dihydroxyphenyl)acetate [extracellular] <=> (3,4-dihydroxyphenyl)acetate [periplasm] | several | - | - | -
34DHPHAt2rpp: (3,4-dihydroxyphenyl)acetate transport in via proton symport reversible, periplasmatic | (3,4-dihydroxyphenyl)acetate [periplasm] + H+ [periplasm] <=> (3,4-dihydroxyphenyl)acetate [cytoplasm] + H+ [cytoplasm] | several | - | - | -
3HPHACtex: 3-Hydroxyphenylacetate diffusion extracellular to periplasm | 3-Hydroxyphenylacetate [extracellular] <=> 3-Hydroxyphenylacetate [periplasm] | several | - | - | -
33HPHACt2rpp: 3-Hydroxyphenylacetate transport in via proton symport reversible, periplasmatic | 3-Hydroxyphenylacetate [periplasm] + H+ [periplasm] <=> 3-Hydroxyphenylacetate [cytoplasm] + H+ [cytoplasm] | several | - | - | -
4ABUTtex: 4-Aminobutanoate diffusion extracellular to periplasm | 4-Aminobutanoate [extracellular] <=> 4-Aminobutanoate [periplasm] | several | - | - | -
ABUTt2rpp: Transport of 4-Aminobutyrate  via Proton Symport, Reversible, periplasmatic | 4-Aminobutanoate [periplasm] + H+ [periplasm] <=> 4-Aminobutanoate [cytoplasm] + H+ [cytoplasm] | several | - | - | -
4HOXPACDtex: (4-hydroxyphenyl)acetaldehyde diffusion extracellular to periplasm | (4-hydroxyphenyl)acetaldehyde [extracellular] <=> (4-hydroxyphenyl)acetaldehyde [periplasm] | several | - | - | -
4HOXPACDt2rpp: (4-hydroxyphenyl)acetaldehyde transport in via proton symport reversible, periplasmatic | (4-hydroxyphenyl)acetaldehyde [periplasm] + H+ [periplasm] <=> (4-hydroxyphenyl)acetaldehyde [cytoplasm] + H+ [cytoplasm] | several | - | - | -
5ASAtex: 5-aminosalicylic acid (Mesalamine) diffusion extracellular to periplasm | 5-Aminosalicylic Acid (Mesalamine) [extracellular] <=> 5-Aminosalicylic Acid (Mesalamine) [periplasm] | several | - | - | -
5ASAppp: 5-aminosalicylic acid permease, periplasmatic | 5-Aminosalicylic Acid (Mesalamine) [periplasm] <=> 5-Aminosalicylic Acid (Mesalamine) [cytoplasm] | several | - | - | -
5FURAtex: 5-Fluorouracil diffusion extracellular to periplasm | 5-Fluorouracil [extracellular] <=> 5-Fluorouracil [periplasm] | several | - | - | -
5FURAtpp: 5-Fluorouracil transport via Faciliated Diffusion, periplasmatic | 5-Fluorouracil [periplasm] <=> 5-Fluorouracil [cytoplasm] | several | - | - | -
7A_CZPtex: 7-Aminoclonazepam diffusion extracellular to periplasm | 7-Aminoclonazepam [extracellular] <=> 7-Aminoclonazepam [periplasm] | several | - | - | -
ABTtex: L-arabinitol diffusion extracellular to periplasm | L-arabinitol [extracellular] <=> L-arabinitol [periplasm] | several | - | - | -
ABT_Lt2pp: L-Arabitol Transport in via Proton Symporter, periplasmatic | L-arabinitol [periplasm] + H+ [periplasm] <=> L-arabinitol [cytoplasm] + H+ [cytoplasm] | several | - | - | -
AC5ASAppp: N-Acetyl-5-Aminosalicylic Acid permease, periplasmatic | N-Acetyl-5-Aminosalicylic Acid [cytoplasm] <=> N-Acetyl-5-Aminosalicylic Acid [periplasm] | several | - | - | -
AC5ASAtex: N-Acetyl-5-Aminosalicylic Acid diffusion extracellular to periplasm | N-Acetyl-5-Aminosalicylic Acid [extracellular] <=> N-Acetyl-5-Aminosalicylic Acid [periplasm] | several | - | - | -
ACALDtex: acetaldehyde diffusion extracellular to periplasm | Acetaldehyde [extracellular] <=> Acetaldehyde [periplasm] | several | - | - | -
ACALDtpp: Acetaldehyde Reversible Transport, periplasmatic | Acetaldehyde [periplasm] <=> Acetaldehyde [cytoplasm] | several | - | - | -
ACGAMtex: N-acetyl-D-glucosamine diffusion extracellular to periplasm | N-acetyl-D-glucosamine [extracellular] <=> N-acetyl-D-glucosamine [periplasm] | several | - | - | -
ACGAptspp: N-Acetyl-D-glucosamine transport via PEP:Pyr PTS, periplasmatic | N-acetyl-D-glucosamine [periplasm] + Phosphoenolpyruvate [cytoplasm] => N-acetyl-D-glucosamine 6-phosphate(2-) [cytoplasm] + Pyruvate [cytoplasm] | several | - | - | -
ACISNZDppp: N-Acetylisoniazid permease, periplasmatic | N-Acetylisoniazid [cytoplasm] <=> N-Acetylisoniazid [periplasm] | several | - | - | -
ACISNZDtex: N-Acetylisoniazid diffusion extracellular to periplasm | N-Acetylisoniazid [extracellular] <=> N-Acetylisoniazid [periplasm] | several | - | - | -
ACTN_Rtex: (R)-Acetoin diffusion extracellular to periplasm | (R)-Acetoin [extracellular] <=> (R)-Acetoin [periplasm] | several | - | - | -
ACTNdiffpp: R acetoin diffusion, periplasmatic | (R)-Acetoin [periplasm] <=> (R)-Acetoin [cytoplasm] | several | - | - | -
ACtex: acetate diffusion extracellular to periplasm | Acetate [extracellular] <=> Acetate [periplasm] | several | - | - | -
ACtrpp: acetate transporter, periplasmatic | Acetate [periplasm] <=> Acetate [cytoplasm] | several | - | - | -
ADNtex: Adenosine diffusion extracellular to periplasm | Adenosine [extracellular] <=> Adenosine [periplasm] | several | - | - | -
ADNCNT3tcpp: Adenosine Transport Cnt3, periplasmatic | Adenosine [periplasm] + H+ [periplasm] <=> Adenosine [cytoplasm] + H+ [cytoplasm] | several | - | - | -
ADOCBLtex: Adenosylcobalamin diffusion extracellular to periplasm | Adenosylcobalamin [extracellular] <=> Adenosylcobalamin [periplasm] | several | - | - | -
ADOCBLabcpp: Adenosylcobalamin transport via ABC system, periplasmatic | Adenosylcobalamin [periplasm] + ATP [cytoplasm] + H2O [cytoplasm] => Adenosylcobalamin [cytoplasm] + ADP [cytoplasm] + H+ [cytoplasm] + phosphate [cytoplasm] | several | - | - | -
CBLTDepp: Release of B12 by SIMPle Diffusion, periplasmatic | Adenosylcobalamin [cytoplasm] => Adenosylcobalamin [periplasm] | several | - | - | -
AKGtex: 2-Oxoglutarate diffusion extracellular to periplasm | 2-Oxoglutarate [extracellular] <=> 2-Oxoglutarate [periplasm] | several | - | - | -
AKGt2rpp: 2-oxoglutarate reversible transport via symport, periplasmatic | 2-Oxoglutarate [periplasm] + H+ [periplasm] <=> 2-Oxoglutarate [cytoplasm] + H+ [cytoplasm] | several | - | - | -
ALAASPtex: L-alanyl-L-aspartate diffusion extracellular to periplasm | L-alanyl-L-aspartate [extracellular] <=> L-alanyl-L-aspartate [periplasm] | several | - | - | -
ALAASPabcpp: L-alanyl-L-aspartate transport via ABC system, periplasmatic | L-alanyl-L-aspartate [periplasm] + ATP [cytoplasm] + H2O [cytoplasm] => ADP [cytoplasm] + L-alanyl-L-aspartate [cytoplasm] + H+ [cytoplasm] + phosphate [cytoplasm] | several | - | - | -
ALAGLNtex: L-alanyl-L-glutamine diffusion extracellular to periplasm | L-alanyl-L-glutamine [extracellular] <=> L-alanyl-L-glutamine [periplasm] | several | - | - | -
ALAGLNabcpp: L-alanyl-L-glutamine transport via ABC system, periplasmatic | L-alanyl-L-glutamine [periplasm] + ATP [cytoplasm] + H2O [cytoplasm] => ADP [cytoplasm] + L-alanyl-L-glutamine [cytoplasm] + H+ [cytoplasm] + phosphate [cytoplasm] | several | - | - | -
ALAGLUtex: L-alanyl-L-glutamate diffusion extracellular to periplasm | L-alanyl-L-glutamate [extracellular] <=> L-alanyl-L-glutamate [periplasm] | several | - | - | -
ALAGLUabcpp: L-alanyl-L-glutamate transport via ABC system, periplasmatic | L-alanyl-L-glutamate [periplasm] + ATP [cytoplasm] + H2O [cytoplasm] => ADP [cytoplasm] + L-alanyl-L-glutamate [cytoplasm] + H+ [cytoplasm] + phosphate [cytoplasm] | several | - | - | -
ALAGLYtex: L-alanylglycine diffusion extracellular to periplasm | L-alanylglycine [extracellular] <=> L-alanylglycine [periplasm] | several | - | - | -
ALAGLYabcpp: L-alanylglycine transport via ABC system, periplasmatic | L-alanylglycine [periplasm] + ATP [cytoplasm] + H2O [cytoplasm] => ADP [cytoplasm] + L-alanylglycine [cytoplasm] + H+ [cytoplasm] + phosphate [cytoplasm] | several | - | - | -
ALAHIStex: L-alanyl-L-histidine diffusion extracellular to periplasm | L-alanyl-L-histidine [extracellular] <=> L-alanyl-L-histidine [periplasm] | several | - | - | -
ALAHISabcpp: L-alanyl-L-histidine transport via ABC system, periplasmatic | L-alanyl-L-histidine [periplasm] + ATP [cytoplasm] + H2O [cytoplasm] => ADP [cytoplasm] + L-alanyl-L-histidine [cytoplasm] + H+ [cytoplasm] + phosphate [cytoplasm] | several | - | - | -
ALALEUtex: L-alanyl-L-leucine diffusion extracellular to periplasm | L-alanyl-L-leucine [extracellular] <=> L-alanyl-L-leucine [periplasm] | several | - | - | -
ALALEUabcpp: L-alanyl-L-leucine transport via ABC system, periplasmatic | L-alanyl-L-leucine [periplasm] + ATP [cytoplasm] + H2O [cytoplasm] => ADP [cytoplasm] + L-alanyl-L-leucine [cytoplasm] + H+ [cytoplasm] + phosphate [cytoplasm] | several | - | - | -
ALATHRtex: L-alanyl-L-threonine diffusion extracellular to periplasm | L-alanyl-L-threonine [extracellular] <=> L-alanyl-L-threonine [periplasm] | several | - | - | -
ALATHRabcpp: L-alanyl-L-threonine transport via ABC system, periplasmatic | L-alanyl-L-threonine [periplasm] + ATP [cytoplasm] + H2O [cytoplasm] => ADP [cytoplasm] + L-alanyl-L-threonine [cytoplasm] + H+ [cytoplasm] + phosphate [cytoplasm] | several | - | - | -
ALA_Dtex: D-alanine diffusion extracellular to periplasm | D-alanine [extracellular] <=> D-alanine [periplasm] | several | - | - | -
DALAt2rpp: D-Alanine Transport via Proton Symport, periplasmatic | D-alanine [periplasm] + H+ [periplasm] <=> D-alanine [cytoplasm] + H+ [cytoplasm] | several | - | - | -
ALLTNtex: Allantoin diffusion extracellular to periplasm | Allantoin [extracellular] <=> Allantoin [periplasm] | several | - | - | -
ALLTNt2rpp: Allatoin transport in via proton symport, periplasmatic | Allantoin [periplasm] + H+ [periplasm] <=> Allantoin [cytoplasm] + H+ [cytoplasm] | several | - | - | -
ANZPtex: 7-Amino Nitrozepam diffusion extracellular to periplasm | 7-Amino Nitrozepam [extracellular] <=> 7-Amino Nitrozepam [periplasm] | several | - | - | -
ARABTTRtex: Arabinotriose diffusion extracellular to periplasm | Arabinotriose [extracellular] <=> Arabinotriose [periplasm] | several | - | - | -
ARAB_Ltex: L-arabinose diffusion extracellular to periplasm | L-arabinose [extracellular] <=> L-arabinose [periplasm] | several | - | - | -
ARBabcpp: L-arabinose transport via ABC system, periplasmatic | L-arabinose [periplasm] + ATP [cytoplasm] + H2O [cytoplasm] => ADP [cytoplasm] + L-arabinose [cytoplasm] + H+ [cytoplasm] + phosphate [cytoplasm] | several | 3.6.3.17 | - | -
ARBTtex: Arbutin diffusion extracellular to periplasm | Arbutin [extracellular] <=> Arbutin [periplasm] | several | - | - | -
ARBTptspp: arbutin transport via PEP:Pyr PTS, periplasmatic | Arbutin [periplasm] + Phosphoenolpyruvate [cytoplasm] => Arbutin 6-phosphate [cytoplasm] + Pyruvate [cytoplasm] | several | - | - | -
ARG_Ltex: L-arginine diffusion extracellular to periplasm | L-arginine [extracellular] <=> L-arginine [periplasm] | several | - | - | -
ARGabcpp: L-arginine transport via ABC system, periplasmatic | L-arginine [periplasm] + ATP [cytoplasm] + H2O [cytoplasm] => ADP [cytoplasm] + L-arginine [cytoplasm] + H+ [cytoplasm] + phosphate [cytoplasm] | several | 3.6.3.21 | - | -
r1667pp: Y+Lat2 Utilized Transport, periplasmatic | L-arginine [periplasm] + Ornithine [cytoplasm] <=> L-arginine [cytoplasm] + Ornithine [periplasm] | several | - | - | -
ORNabcpp: ornithine transport via ABC system, periplasmatic | ATP [cytoplasm] + H2O [cytoplasm] + Ornithine [periplasm] => ADP [cytoplasm] + H+ [cytoplasm] + Ornithine [cytoplasm] + phosphate [cytoplasm] | several | 3.6.3.21 | - | -
ORNtex: Ornithine diffusion extracellular to periplasm | Ornithine [extracellular] <=> Ornithine [periplasm] | several | - | - | -
ASO3tex: arsenite diffusion extracellular to periplasm | arsenite [extracellular] <=> arsenite [periplasm] | several | - | - | -
ASO3tpp: arsenite transport via diffusion, periplasmatic | arsenite [periplasm] <=> arsenite [cytoplasm] | several | - | - | -
ASO4tex: arsenate diffusion extracellular to periplasm | arsenate [extracellular] <=> arsenate [periplasm] | several | - | - | -
ASO4tpp: Arsenate transport via permease, periplasmatic | arsenate [periplasm] <=> arsenate [cytoplasm] | several | - | - | -
ASP_Ltex: L-aspartate diffusion extracellular to periplasm | L-aspartate [extracellular] <=> L-aspartate [periplasm] | several | - | - | -
ASPabcpp: L-aspartate transport via ABC system, periplasmatic | L-aspartate [periplasm] + ATP [cytoplasm] + H2O [cytoplasm] => ADP [cytoplasm] + L-aspartate [cytoplasm] + H+ [cytoplasm] + phosphate [cytoplasm] | several | 3.6.3.21 | - | -
ASPt2_2ipp: Aspartate transport via proton symport (2 H) irreversible, periplasmatic | L-aspartate [periplasm] + 2 H+ [periplasm] => L-aspartate [cytoplasm] + 2 H+ [cytoplasm] | several | - | - | -
ASPt2_3pp: L-asparate transport via proton symport (3 H), periplasmatic | L-aspartate [periplasm] + 3 H+ [periplasm] => L-aspartate [cytoplasm] + 3 H+ [cytoplasm] | several | - | - | -
BHBtex: (R)-3-hydroxybutyrate diffusion extracellular to periplasm | (R)-3-hydroxybutyrate [extracellular] <=> (R)-3-hydroxybutyrate [periplasm] | several | - | - | -
BHBtppp: Transport of (R)-3-hydroxybutanoate [extraorganism-cytosol](passive), periplasmatic | (R)-3-hydroxybutyrate [periplasm] <=> (R)-3-hydroxybutyrate [cytoplasm] | several | - | - | -
BTD_RRtex: R 2 3 Butanediol diffusion extracellular to periplasm | R R 2 3 Butanediol [extracellular] <=> R R 2 3 Butanediol [periplasm] | several | - | - | -
BTDt1_RRpp: R R butanediol transport inout via diffusion reversible, periplasmatic | R R 2 3 Butanediol [cytoplasm] <=> R R 2 3 Butanediol [periplasm] | several | - | - | -
BUTSO3tex: butanesulfonate diffusion extracellular to periplasm | butanesulfonate [extracellular] <=> butanesulfonate [periplasm] | several | - | - | -
BUTSO3abcpp: butanesulfonate transport via ABC system, periplasmatic | ATP [cytoplasm] + butanesulfonate [periplasm] + H2O [cytoplasm] => ADP [cytoplasm] + butanesulfonate [cytoplasm] + H+ [cytoplasm] + phosphate [cytoplasm] | several | - | - | -
BZAMt2rpp: Benzamide transport via proton symport, periplasm | Benzamide [periplasm] + H+ [periplasm] <=> Benzamide [cytoplasm] + H+ [cytoplasm] | several | - | - | -
BZtepp: beta-glucuronidase reaction product export Benzoate, periplasmatic | benzoate [cytoplasm] => benzoate [periplasm] | several | - | - | -
BZtex: benzoate diffusion extracellular to periplasm | benzoate [extracellular] <=> benzoate [periplasm] | several | - | - | -
C02528tex: chenodeoxycholate diffusion extracellular to periplasm | chenodeoxycholate [extracellular] <=> chenodeoxycholate [periplasm] | several | - | - | -
CA2tex: calcium(2+) diffusion extracellular to periplasm | calcium(2+) [extracellular] <=> calcium(2+) [periplasm] | several | 3.6.3.8 | - | -
CAt4ipp: Calcium transport via proton antiport, irreversible, periplasmatic | calcium(2+) [periplasm] + H+ [cytoplasm] => calcium(2+) [cytoplasm] + H+ [periplasm] | several | - | - | -
CBL1tex: Cob(I)alamin diffusion extracellular to periplasm | Cob(I)alamin [extracellular] <=> Cob(I)alamin [periplasm] | several | - | - | -
CBL1abcpp: Cob(1)alamin transport via ABC system, periplasmatic | ATP [cytoplasm] + Cob(I)alamin [periplasm] + H2O [cytoplasm] => ADP [cytoplasm] + Cob(I)alamin [cytoplasm] + H+ [cytoplasm] + phosphate [cytoplasm] | several | 3.6.3.33 | - | -
CBl1tepp: Cobalamin secretion, periplasmatic | Cob(I)alamin [cytoplasm] => Cob(I)alamin [periplasm] | several | - | - | -
CBL2tex: Cob(II)alamin diffusion extracellular to periplasm | Cob(II)alamin [extracellular] <=> Cob(II)alamin [periplasm] | several | - | - | -
CBL2abcpp: Cob(II)alamin transport via ABC system, periplasmatic | ATP [cytoplasm] + Cob(II)alamin [periplasm] + H2O [cytoplasm] => ADP [cytoplasm] + Cob(II)alamin [cytoplasm] + H+ [cytoplasm] + phosphate [cytoplasm] | several | - | - | -
CD2abc1pp: cadmium transport out via ABC system, periplasmatic | ATP [cytoplasm] + Cadmium [cytoplasm] + H2O [cytoplasm] => ADP [cytoplasm] + Cadmium [periplasm] + H+ [cytoplasm] + phosphate [cytoplasm] | several | - | - | -
CD2tex: Cadmium diffusion extracellular to periplasm | Cadmium [extracellular] <=> Cadmium [periplasm] | several | - | - | -
CELLBtex: cellobiose diffusion extracellular to periplasm | cellobiose [extracellular] <=> cellobiose [periplasm] | several | - | - | -
CELBptspp: cellobiose transport via PEPPyr PTS, periplasmatic | cellobiose [periplasm] + Phosphoenolpyruvate [cytoplasm] => 6-Phospho-beta-D-glucosyl-(1,4)-D-glucose [cytoplasm] + Pyruvate [cytoplasm] | several | - | - | -
CGLYtex: L-cysteinylglycine diffusion extracellular to periplasm | L-cysteinylglycine [extracellular] <=> L-cysteinylglycine [periplasm] | several | - | - | -
CGLYabcpp: L-cysteinylglycine transport via ABC system, periplasmatic | ATP [cytoplasm] + L-cysteinylglycine [periplasm] + H2O [cytoplasm] => ADP [cytoplasm] + L-cysteinylglycine [cytoplasm] + H+ [cytoplasm] + phosphate [cytoplasm] | several | - | - | -
CHLPHNCLtex: Chloramphenicol diffusion extracellular to periplasm | Chloramphenicol [extracellular] <=> Chloramphenicol [periplasm] | several | - | - | -
CHOLATEtex: Cholate diffusion extracellular to periplasm | Cholate [extracellular] <=> Cholate [periplasm] | several | - | - | -
CHOLtex: Choline diffusion extracellular to periplasm | Choline [extracellular] <=> Choline [periplasm] | several | - | - | -
CHLt2rpp: choline transport via proton symport, reversible, periplasmatic | Choline [periplasm] + H+ [periplasm] <=> Choline [cytoplasm] + H+ [cytoplasm] | several | - | - | -
CITtex: Citrate diffusion extracellular to periplasm | Citrate [extracellular] <=> Citrate [periplasm] | several | - | - | -
CITt2pp: citrate transport in via proton symport, periplasmatic | Citrate [periplasm] + H+ [periplasm] => Citrate [cytoplasm] + H+ [cytoplasm] | several | - | - | -
FEDCabcpp: iron (III) dicitrate transport via ABC system, periplasmatic | ATP [cytoplasm] + 2 Citrate [periplasm] + Fe3+ [periplasm] + H2O [cytoplasm] => ADP [cytoplasm] + 2 Citrate [cytoplasm] + Fe3+ [cytoplasm] + H+ [cytoplasm] + phosphate [cytoplasm] | several | - | - | -
CLtex: Chloride diffusion extracellular to periplasm | Chloride [extracellular] <=> Chloride [periplasm] | several | - | - | -
r2137pp: Major Facilitator(MFS) TCDB:2.A.1.14.6, periplasmatic | Chloride [periplasm] <=> Chloride [cytoplasm] | several | - | - | -
CO2tex: carbon dioxide diffusion extracellular to periplasm | CO2 [extracellular] <=> CO2 [periplasm] | several | - | - | -
CO2tpp: CO2 Transporter via Diffusion, periplasmatic | CO2 [periplasm] <=> CO2 [cytoplasm] | several | - | - | -
COBALT2tex: Co2+ diffusion extracellular to periplasm | Co2+ [extracellular] <=> Co2+ [periplasm] | several | - | - | -
COBALTt5pp: cobalt transport in/out via permease (no H+), periplasmatic | Co2+ [cytoplasm] <=> Co2+ [periplasm] | several | - | - | -
CSNtex: cytosine diffusion extracellular to periplasm | cytosine [extracellular] <=> cytosine [periplasm] | several | - | - | -
CSNt2pp: cytosine transport in via proton symport, periplasmatic | cytosine [periplasm] + H+ [periplasm] => cytosine [cytoplasm] + H+ [cytoplasm] | several | - | - | -
CU2tex: Cu2+ diffusion extracellular to periplasm | Cu2+ [extracellular] <=> Cu2+ [periplasm] | several | - | - | -
Cuabcpp: Copper transport via ABC system, periplasmatic | ATP [cytoplasm] + Cu2+ [periplasm] + H2O [cytoplasm] => ADP [cytoplasm] + Cu2+ [cytoplasm] + H+ [cytoplasm] + phosphate [cytoplasm] | several | - | - | -
Cut1pp: Copper export via ATPase, periplasmatic | ATP [cytoplasm] + Cu2+ [cytoplasm] + H2O [cytoplasm] => ADP [cytoplasm] + Cu2+ [periplasm] + H+ [cytoplasm] + phosphate [cytoplasm] | several | - | - | -
CYTDtex: Cytidine diffusion extracellular to periplasm | Cytidine [extracellular] <=> Cytidine [periplasm] | several | - | - | -
CYTDt2rpp: Cytidine Transport in via Proton Symport, Reversible, periplasmatic | Cytidine [periplasm] + H+ [periplasm] <=> Cytidine [cytoplasm] + H+ [cytoplasm] | several | - | - | -
CZPtex: Clonazepam diffusion extracellular to periplasm | Clonazepam [extracellular] <=> Clonazepam [periplasm] | several | - | - | -
DACTt3pp: diacetyl transport out via proton antiport, periplasmatic | Diacetyl [cytoplasm] + H+ [periplasm] => Diacetyl [periplasm] + H+ [cytoplasm] | several | - | - | -
DIACTtex: Diacetyl diffusion extracellular to periplasm | Diacetyl [extracellular] <=> Diacetyl [periplasm] | several | - | - | -
DAD_2tex: 2-deoxyadenosine diffusion extracellular to periplasm | 2-deoxyadenosine [extracellular] <=> 2-deoxyadenosine [periplasm] | several | - | - | -
DADNt2rpp: deoxyadenosine transport in via proton symport reversible, periplasmatic | 2-deoxyadenosine [periplasm] + H+ [periplasm] <=> 2-deoxyadenosine [cytoplasm] + H+ [cytoplasm] | several | - | - | -
DCHACtex: deoxycholic acid diffusion extracellular to periplasm | deoxycholic acid [extracellular] <=> deoxycholic acid [periplasm] | several | - | - | -
DCYTtex: Deoxycytidine diffusion extracellular to periplasm | Deoxycytidine [extracellular] <=> Deoxycytidine [periplasm] | several | - | - | -
DCYTt2rpp: deoxycytidine transport in via proton symport reversible, periplasmatic | Deoxycytidine [periplasm] + H+ [periplasm] <=> Deoxycytidine [cytoplasm] + H+ [cytoplasm] | several | - | - | -
DFDCYTDtex: Gemcitabine diffusion extracellular to periplasm | Gemcitabine [extracellular] <=> Gemcitabine [periplasm] | several | - | - | -
DFDCYTDDepp: Cytidine Deaminase (Gemcitabine), periplasmatic | Gemcitabine + H2O + H+ => 2,2-Difluorodeoxyuridine + Ammonium | periplasm | - | - | -
DFDURItex: 2,2-Difluorodeoxyuridine diffusion extracellular to periplasm | 2,2-Difluorodeoxyuridine [extracellular] <=> 2,2-Difluorodeoxyuridine [periplasm] | several | - | - | -
DGCHOLtex: glycochenodeoxycholate diffusion extracellular to periplasm | glycochenodeoxycholate [extracellular] <=> glycochenodeoxycholate [periplasm] | several | - | - | -
DGSNtex: Deoxyguanosine diffusion extracellular to periplasm | Deoxyguanosine [extracellular] <=> Deoxyguanosine [periplasm] | several | - | - | -
DGSNt2pp: deoxyguanosine transport in via proton symport, periplasmatic | Deoxyguanosine [periplasm] + H+ [periplasm] => Deoxyguanosine [cytoplasm] + H+ [cytoplasm] | several | - | - | -
DHCINNMtex: 2,3-dihydroxicinnamic acid diffusion extracellular to periplasm | 2,3-dihydroxicinnamic acid [extracellular] <=> 2,3-dihydroxicinnamic acid [periplasm] | several | - | - | -
DHCINNMt2rpp: 2,3-dihydroxicinnamic acid transport in via proton symport reversible, periplasmatic | 2,3-dihydroxicinnamic acid [periplasm] + H+ [periplasm] <=> 2,3-dihydroxicinnamic acid [cytoplasm] + H+ [cytoplasm] | several | - | - | -
DHPPPNtex: 3-(2,3-Dihydroxyphenyl)propanoate diffusion extracellular to periplasm | 3-(2,3-Dihydroxyphenyl)propanoate [extracellular] <=> 3-(2,3-Dihydroxyphenyl)propanoate [periplasm] | several | - | - | -
DHPPPNt2rpp: 3-(2,3-Dihydroxyphenyl)propanoate transport in via proton symport reversible, periplasmatic | 3-(2,3-Dihydroxyphenyl)propanoate [periplasm] + H+ [periplasm] <=> 3-(2,3-Dihydroxyphenyl)propanoate [cytoplasm] + H+ [cytoplasm] | several | - | - | -
DINtex: Deoxyinosine diffusion extracellular to periplasm | Deoxyinosine [extracellular] <=> Deoxyinosine [periplasm] | several | - | - | -
DINSt2pp: deoxyinosine transport in via proton symport, periplasmatic | Deoxyinosine [periplasm] + H+ [periplasm] => Deoxyinosine [cytoplasm] + H+ [cytoplasm] | several | - | - | -
DRIBtex: 2-deoxy-D-ribose diffusion extracellular to periplasm | 2-deoxy-D-ribose [extracellular] <=> 2-deoxy-D-ribose [periplasm] | several | - | - | -
DRIBabcpp: Deoxyribose transport via ABC system, periplasmatic | ATP [cytoplasm] + 2-deoxy-D-ribose [periplasm] + H2O [cytoplasm] => ADP [cytoplasm] + 2-deoxy-D-ribose [cytoplasm] + H+ [cytoplasm] + phosphate [cytoplasm] | several | - | - | -
DURItex: Deoxyuridine diffusion extracellular to periplasm | Deoxyuridine [extracellular] <=> Deoxyuridine [periplasm] | several | - | - | -
DURIt2pp: deoxyuridine transport in via proton symport, periplasmatic | Deoxyuridine [periplasm] + H+ [periplasm] => Deoxyuridine [cytoplasm] + H+ [cytoplasm] | several | - | - | -
ETHAtex: etha[c] diffusion extracellular to periplasm | Ethanolamine [extracellular] <=> Ethanolamine [periplasm] | several | - | - | -